AGORA 1.03 Spirosoma linguale DSM 74: genome-scale metabolic model of Spirosoma linguale DSM 74
AGORA reconstructs the metabolism of human gut microbes semi-automatically (Magnusdottir et al. 2017, PMID 27893703).

The model has 1475 reactions, 1266 metabolites and 1047 genes. Metabolites by compartment: cytosol 1148, extracellular space 118.

Subsystems (reactions, genes):
- Glycerophospholipid metabolism: 177, 29
- Fatty acid synthesis: 146, 41
- Exchange/demand reaction: 129, 104
- Transport, extracellular: 125, 55
- Nucleotide interconversion: 72, 46
- Valine, leucine, and isoleucine metabolism: 38, 29
- Cell wall biosynthesis: 33, 21
- Arginine and proline metabolism: 31, 28
- Glycolysis/gluconeogenesis: 31, 46
- Lipopolysaccharide biosynthesis: 30, 23
- Folate metabolism: 29, 26
- Starch and sucrose metabolism: 29, 25
- Pentose phosphate pathway: 29, 50
- Methionine and cysteine metabolism: 25, 29
- Citric acid cycle: 22, 22
- Glycine, serine, alanine, and threonine metabolism: 20, 31
- NAD metabolism: 20, 19
- Pyruvate metabolism: 19, 24
- Reactions with no subsystem: 19, 43
- Peptide metabolism: 18, 6
- Aminosugar metabolism: 17, 36
- Fructose and mannose metabolism: 17, 20
- Vitamin B2 metabolism: 16, 17
- Phenylalanine metabolism: 16, 22
- Ubiquinone and other terpenoid-quinone biosynthesis: 15, 10
- Terpenoid backbone biosynthesis: 15, 8
- Vitamin B6 metabolism: 14, 14
- Tryptophan metabolism: 14, 19
- Vitamin B12 metabolism: 14, 7
- Pyrimidine synthesis: 14, 16
- Histidine metabolism: 14, 18
- Pentose and glucuronate interconversions: 13, 27
- Pyrimidine catabolism: 13, 22
- CoA synthesis: 12, 11
- Purine catabolism: 11, 16
- Purine synthesis: 11, 12
- Alanine and aspartate metabolism: 11, 17
- Tyrosine metabolism: 10, 17
- Heme synthesis: 10, 9
- Lysine metabolism: 9, 6
- Butanoate metabolism: 9, 11
- Fatty acid oxidation: 9, 11
- Thiamine metabolism: 9, 10
- Propanoate metabolism: 8, 15
- Urea cycle: 8, 8
- Biotin metabolism: 8, 11
- Plant polysaccharide degradation: 8, 9
- Galactose metabolism: 8, 18
- Glutamate metabolism: 8, 11
- Sulfur metabolism: 7, 20
- Inositol phosphate metabolism: 6, 17
- Unassigned: 6, 10
- Benzoate degradation: 5, 7
- Glutathione metabolism: 5, 10
- Oxidative phosphorylation: 5, 14
- Tetrahydrobiopterin metabolism: 5, 5
- Cholesterol metabolism: 5, 5
- Glyoxylate and dicarboxylate metabolism: 5, 7
- beta-Alanine metabolism: 4, 4
- Nitrogen metabolism: 4, 4
- Ascorbate and aldarate metabolism: 3, 6
- Aminobenzoate degradation: 3, 5
- Nucleotide salvage pathway: 3, 4
- Miscellaneous: 3, 6
- Selenoamino acid metabolism: 3, 3
- ROS detoxification: 3, 8
- Methane metabolism: 2, 3
- Nucleotide sugar metabolism: 2, 6
- tRNA Charging: 2, 2
- Biosynthesis of siderophore group nonribosomal peptides: 2, 3
- Others: 2, 5
- Squalene and cholesterol synthesis: 1, 3
- O-Glycan degradation: 1, 2
- Naphthalene degradation: 1, 2
- Vitamin A metabolism: 1, 5
- Carbon fixation in photosynthetic organisms: 1, 2
- Steroid metabolism: 1, 2
- Bile acid synthesis: 1, 5

Biomass reaction biomass350: 0.0030965 10-Formyltetrahydrofolate + 0.0030965 2-Demethylmenaquinone 8 + 0.0030965 5-Methyltetrahydrofolate + 0.0030965 acyl carrier protein + 0.025011 Peptidoglycan polymer (n subunits) + 0.0030965 Adenosylcobalamin + 0.42793 L-alanine + 0.0030965 S-Adenosyl-L-methionine + 0.2467 L-argininium(1+) + 0.20083 L-asparagine + 0.20083 L-aspartate(1-) + 40.1102 ATP + 0.0030965 calcium(2+) + 0.0030965 Chloride + 0.010648 cardiolipin (tetraoctadecanoyl, n-C18:0) + 0.010648 cardiolipin (14-methyl-hexadecanoyl, anteiso-C17) + 0.010648 cardiolipin (15-methyl-hexadecanoyl, iso-C17) + 0.0030965 Coenzyme A + 0.0030965 Co2+ + 0.025011 core oligosaccharide lipid A + 0.084104 CTP + 0.0030965 Cu2+ + 0.076146 L-cysteine + 0.015973 dATP + 0.016068 dCTP + 0.016068 dGTP + DNA replication + 0.015973 dTTP + 0.0030965 Flavin adenine dinucleotide oxidized + 0.0030965 Fe2+ + 0.0030965 Fe3+ + 0.21909 L-glutamine + 0.21909 L-glutamate(1-) + 0.50987 Glycine + 0.0030965 Reduced glutathione + 0.13541 GTP + 35.5403 Water + 0.079264 L-histidine + 0.2418 L-isoleucine + 0.0030965 potassium + 0.37539 L-leucine + 0.28544 L-lysinium(1+) + 0.1278 L-methionine + 0.0030965 magnesium + 0.0030965 Mn2+ + 0.0030965 Menaquinone 8 + 0.0030965 Nicotinamide adenine dinucleotide + 0.0030965 Nicotinamide adenine dinucleotide phosphate + 0.010648 phosphatidylethanolamine (dioctadecanoyl, n-C18:0) + 0.010648 Phosphatidylethanolamine (14-methyl-hexadecanoyl, anteiso-C17) + 0.010648 Phosphatidylethanolamine (15-methyl-hexadecanoyl, iso-C17) + 0.010648 Phosphatidylglycerol (dioctadecanoyl, n-C18:0) + 0.010648 Phosphatidylglycerol (14-methyl-hexadecanoyl, anteiso-C17) + 0.010648 Phosphatidylglycerol (15-methyl-hexadecanoyl, iso-C17) + 0.15452 L-phenylalanine + 0.0030965 Protoheme + 0.18435 L-proline + Protein biosynthesis + 0.0030965 Putrescine + 0.0030965 Pyridoxal 5-phosphate + 0.0030965 Ubiquinone-8 + 0.0030965 Riboflavin + RNA transcription + 0.17946 L-serine + 0.0030965 Siroheme + 0.0030965 sulfate + 0.0030965 Spermidine + 0.0030965 5,6,7,8-Tetrahydrofolate + 0.0030965 Thiamine diphosphate + 0.21107 L-threonine + 0.047202 L-tryptophan + 0.12068 L-tyrosine + 0.025011 Undecaprenyl diphosphate + 0.090832 UTP + 0.35223 L-valine + 0.0030965 Zinc => 0.025011 Peptidoglycan polymer (n-1 subunits) + 40 ADP + 0.0030965 apoprotein + Produced biomass + 0.0030965 Cobinamide + 0.0030965 5,6-Dimethylbenzimidazole + 40 proton + 39.9969 hydrogenphosphate + 0.4846 Diphosphate